# Citrate cycle (TCA cycle) - Halodesulfurarchaeum formicicum HSR6
KEGG pathway hhsr00020
Organism: Halodesulfurarchaeum formicicum HSR6 (Prokaryotes > Archaea > Methanobacteriota > Halodesulfurarchaeum)
Derived from the reference map by orthology, which does not show that the pathway is active here.
Class: Metabolism > Carbohydrate metabolism

Citrate cycle, first carbon oxidation, oxaloacetate => 2-oxoglutarate (module M00010, complete in this genome)
1. Oxaloacetate + Acetyl-CoA <=> Citrate. Citrate + CoA <=> Acetyl-CoA + H2O + Oxaloacetate (R00351, EC 2.3.3.5). Catalysed by 2-methylcitrate synthase: gltA (HSR6_1949).
2. Citrate <=> Isocitrate. Citrate <=> cis-Aconitate + H2O (R01325, EC 4.2.1.3). Catalysed by aconitate hydratase A / 2-methylisocitrate dehydratase: acnA (HSR6_1740). Then: Isocitrate <=> cis-Aconitate + H2O (R01900, EC 4.2.1.3). Catalysed by aconitate hydratase A / 2-methylisocitrate dehydratase: acnA. Alternatively: Citrate <=> Isocitrate (R01324, EC 4.2.1.3). Catalysed by aconitate hydratase A / 2-methylisocitrate dehydratase: acnA.
3. Isocitrate => 2-Oxoglutarate. Isocitrate + NADP+ <=> Oxalosuccinate + NADPH + H+ (R01899, EC 1.1.1.42). Catalysed by isocitrate dehydrogenase: icd (HSR6_1924). Then: Oxalosuccinate <=> 2-Oxoglutarate + CO2 (R00268, EC 1.1.1.42). Catalysed by isocitrate dehydrogenase: icd. Alternatively: Isocitrate + NADP+ <=> 2-Oxoglutarate + CO2 + NADPH + H+ (R00267, EC 1.1.1.42). Catalysed by isocitrate dehydrogenase: icd.

Citrate cycle (TCA cycle, Krebs cycle) (module M00009, partly present)
1. Acetyl-CoA + Oxaloacetate <=> Citrate. Reaction R00351 (gltA), as in step 1 of module M00010.
2. Citrate <=> Isocitrate. Reaction R01325 (acnA), as in step 2 of module M00010. Then: Reaction R01900 (acnA), as in step 2 of module M00010. Alternatively: Reaction R01324 (acnA), as in step 2 of module M00010.
3. Isocitrate => 2-Oxoglutarate. Reaction R01899 (icd), as in step 3 of module M00010. Then: Reaction R00268 (icd), as in step 3 of module M00010. Alternatively: Reaction R00267 (icd), as in step 3 of module M00010.
4. 2-Oxoglutarate + Enzyme N6-(lipoyl)lysine => [Dihydrolipoyllysine-residue succinyltransferase] S-succinyldihydrolipoyllysine. Reaction R00621 then R03316 or R01700. No gene is listed for this step.
5. [Dihydrolipoyllysine-residue succinyltransferase] S-succinyldihydrolipoyllysine <=> Succinyl-CoA + Enzyme N6-(dihydrolipoyl)lysine. Reaction R02570. No gene is listed for this step.
6. Enzyme N6-(dihydrolipoyl)lysine <=> Enzyme N6-(lipoyl)lysine. Enzyme N6-(dihydrolipoyl)lysine + NAD+ <=> Enzyme N6-(lipoyl)lysine + NADH + H+ (R07618, EC 1.8.1.4). Catalysed by dihydrolipoyl dehydrogenase: lpdA (HSR6_0180).
7. Succinyl-CoA <=> Succinate. ATP + Succinate + CoA <=> ADP + Orthophosphate + Succinyl-CoA (R00405, EC 6.2.1.5). Catalysed by succinyl-CoA synthetase alpha subunit: sucD (HSR6_0512); succinyl-CoA synthetase beta subunit: sucC (HSR6_0513).
8. Succinate <=> Fumarate. Quinone + Succinate <=> Hydroquinone + Fumarate (R02164, EC 1.3.5.1). Catalysed by succinate dehydrogenase flavoprotein subunit: sdhA (HSR6_0600); succinate dehydrogenase iron-sulfur subunit: sdhB (HSR6_0601); succinate dehydrogenase cytochrome b subunit: sdhC (HSR6_0603); succinate dehydrogenase membrane anchor subunit: sdhD (HSR6_0602).
9. Fumarate <=> (S)-Malate. (S)-Malate <=> Fumarate + H2O (R01082, EC 4.2.1.2). Catalysed by fumarate hydratase, class II: fumC (HSR6_1116).
10. (S)-Malate => Oxaloacetate. Reaction R00342 or R00361. No gene is listed for this step.

Further reactions
* Pyruvate <=> Acetyl-CoA. 2 Reduced ferredoxin + Acetyl-CoA + CO2 + 2 H+ <=> 2 Oxidized ferredoxin + Pyruvate + CoA (R01196, EC 1.2.7.1). Catalysed by pyruvate ferredoxin oxidoreductase alpha subunit: korA (HSR6_0808); pyruvate ferredoxin oxidoreductase beta subunit: korB (HSR6_0809).

Modules complete in this genome
* Citrate cycle, first carbon oxidation, oxaloacetate => 2-oxoglutarate (M00010)
